Path2Models BMID000000142622: Butanoate metabolism
Organism: Mycobacterium tuberculosis RGTB423
16 reactions and 49 genes.
The model assigns no subsystems; reactions are grouped by the KEGG pathway of their KEGG reaction, so a group may be only a fragment of its pathway. Arrows are two-way because the pipeline did not curate directions.

reaction | equation | compartment | EC | gene rule | PMID
(S)-3-Hydroxybutanoyl-CoA hydro-lyase | H2O + crotonoyl-CoA(4-) <=> (S)-3-hydroxybutanoyl-CoA(4-) | intracellular | 4.2.1.-, 4.2.1.116, 4.2.1.17, 4.2.1.55 | MRGA423_01425 or MRGA423_02875 or MRGA423_03940 or MRGA423_04195 or MRGA423_05390 or MRGA423_05675 or MRGA423_06075 or MRGA423_06695 or MRGA423_07120 or MRGA423_09230 or MRGA423_12040 or MRGA423_15515 or MRGA423_21260 or MRGA423_22190 or MRGA423_22435 or MRGA423_23780 | -
(S)-3-Hydroxybutanoyl-CoA:NAD+ oxidoreductase | H(+) + NADH(2-) + acetoacetyl-CoA(4-) <=> (S)-3-hydroxybutanoyl-CoA(4-) + NAD(+) | intracellular | 1.1.1.157, 1.1.1.211, 1.1.1.35 | MRGA423_05390 or MRGA423_10730 | -
(S)-3-Hydroxybutanoyl-CoA 3-epimerase | (R)-3-hydroxybutanoyl-CoA(4-) <=> (S)-3-hydroxybutanoyl-CoA(4-) | intracellular | 5.1.2.3 | MRGA423_05390 | -
(S)-3-Hydroxybutanoyl-CoA:NADP+ oxidoreductase | H(+) + acetoacetyl-CoA(4-) + NADPH <=> (S)-3-hydroxybutanoyl-CoA(4-) + NADP(+) | intracellular | 1.1.1.157, 1.1.1.35 | MRGA423_10730 or MRGA423_05390 | -
Succinate-semialdehyde:NADP+ oxidoreductase | 2 H(+) + succinate(2-) + NADPH <=> 4-oxobutanoate + H2O + NADP(+) | intracellular | 1.2.1.16, 1.2.1.79 | MRGA423_01495 or MRGA423_10835 | -
Succinate-semialdehyde:NAD+ oxidoreductase | 2 H(+) + NADH(2-) + succinate(2-) <=> 4-oxobutanoate + H2O + NAD(+) | intracellular | 1.2.1.16, 1.2.1.24 | MRGA423_01495 or MRGA423_10835 | -
butanal:NAD+ oxidoreductase (CoA-acylating) | H(+) + NADH(2-) + butanoyl-CoA <=> butanal + CoA + NAD(+) | intracellular | 1.2.1.10, 1.2.1.57 | MRGA423_22335 | -
4-aminobutanoate:2-oxoglutarate aminotransferase | 4-oxobutanoate + L-glutamate <=> 4-aminobutanoate + 2-oxoglutarate | intracellular | 2.6.1.19 | MRGA423_16200 | -
L-glutamate 1-carboxy-lyase (4-aminobutanoate-forming) | H(+) + L-glutamate <=> CO(2) + 4-aminobutanoate | intracellular | 4.1.1.15, 4.1.1.19 | MRGA423_21620 | -
4-aminobutyrate transaminase (pyruvate dependent) | 4-oxobutanoate + L-alanine zwitterion <=> 4-aminobutanoate + pyruvate | intracellular | 2.6.1.-, 2.6.1.96 | MRGA423_16200 | -
pyruvate:pyruvate acetaldehydetransferase (decarboxylating) | H(+) + 2 pyruvate <=> CO(2) + 2-acetyllactate | intracellular | 2.2.1.6, 4.1.3.18 | MRGA423_11380 or MRGA423_18670 or MRGA423_22125 | -
pyruvate:ferredoxin 2-oxidoreductase (CoA-acetylating) | H(+) + CO(2) + reduced ferredoxin + acetyl-CoA(4-) <=> CoA + oxidized ferredoxin + pyruvate | intracellular | 1.2.7.-, 1.2.7.1 | MRGA423_05290 or MRGA423_13960 or MRGA423_15610 or MRGA423_15615 or MRGA423_15620 or MRGA423_20735 | -
Acetyl-CoA:formate C-acetyltransferase | CoA + pyruvate <=> acetyl-CoA(4-) + formate | intracellular | 1.97.1.4, 2.3.1.54 | MRGA423_05290 or MRGA423_13960 or MRGA423_15610 or MRGA423_15615 or MRGA423_15620 or MRGA423_20735 | -
Acetyl-CoA:acetyl-CoA C-acetyltransferase | CoA + acetoacetyl-CoA(4-) <=> 2 acetyl-CoA(4-) | intracellular | 2.3.1.16, 2.3.1.9 | MRGA423_01565 or MRGA423_05385 or MRGA423_06710 or MRGA423_07095 or MRGA423_08290 or MRGA423_22235 or MRGA423_22415 or MRGA423_22475 | -
succinyl-CoA:acetoacetate CoA-transferase | acetoacetate + succinyl-CoA(5-) <=> acetoacetyl-CoA(4-) + succinate(2-) | intracellular | 2.8.3.5 | MRGA423_15655 | -
Succinate:ubiquinone oxidoreductase | succinate(2-) + Ubiquinone <=> Ubiquinol + fumarate(2-) | intracellular | 1.3.5.1 | MRGA423_01590 or MRGA423_01595 or MRGA423_09710 or MRGA423_09715 or MRGA423_09720 or MRGA423_09725 or MRGA423_20845 or MRGA423_20850 or MRGA423_20855 | -

Genes: MRGA423_05390, MRGA423_10730, MRGA423_01425, MRGA423_02875, MRGA423_03940, MRGA423_04195, MRGA423_05675, MRGA423_06075, MRGA423_06695, MRGA423_07120, MRGA423_09230, MRGA423_12040, MRGA423_15515, MRGA423_21260, MRGA423_22190, MRGA423_22435, MRGA423_23780, MRGA423_01565, MRGA423_05385, MRGA423_06710, MRGA423_07095, MRGA423_08290, MRGA423_22235, MRGA423_22415, MRGA423_22475, MRGA423_15655, MRGA423_01495, MRGA423_10835, MRGA423_16200, MRGA423_21620, MRGA423_11380, MRGA423_18670, MRGA423_22125, MRGA423_22335, MRGA423_05290, MRGA423_13960, MRGA423_15610, MRGA423_15615, MRGA423_15620, MRGA423_20735, MRGA423_01590, MRGA423_01595, MRGA423_09710, MRGA423_09715, MRGA423_09720, MRGA423_09725, MRGA423_20845, MRGA423_20850, MRGA423_20855